Carbon fixation in photosynthetic organisms - Clostridium sp. BNL1100
KEGG pathway clb00710
Organism: Clostridium sp. BNL1100 (Prokaryotes > Bacteria > Clostridia > Clostridium)
Derived from the reference map by orthology, which does not show that the pathway is active here.
Class: Metabolism > Energy metabolism

Reductive pentose phosphate cycle (Calvin cycle) (module M00165, partly present):
1) CO2 + D-Ribulose 1,5-bisphosphate => 3-Phospho-D-glycerate. Reaction R00024. No gene is listed for this step.
2) 3-Phospho-D-glycerate => 3-Phospho-D-glyceroyl phosphate. ATP + 3-Phospho-D-glycerate <=> ADP + 3-Phospho-D-glyceroyl phosphate (R01512, EC 2.7.2.3). Catalysed by phosphoglycerate kinase: Clo1100_0237, Clo1100_2704.
3) 3-Phospho-D-glyceroyl phosphate => D-Glyceraldehyde 3-phosphate. D-Glyceraldehyde 3-phosphate + Orthophosphate + NAD+ <=> 3-Phospho-D-glyceroyl phosphate + NADH + H+ (R01061, EC 1.2.1.12). Catalysed by glyceraldehyde 3-phosphate dehydrogenase (phosphorylating): Clo1100_2719.
4) D-Glyceraldehyde 3-phosphate <=> Glycerone phosphate (R01015, EC 5.3.1.1). Catalysed by triosephosphate isomerase (TIM): Clo1100_2704.
5) D-Glyceraldehyde 3-phosphate + Glycerone phosphate => D-Fructose 1,6-bisphosphate. D-Fructose 1,6-bisphosphate <=> Glycerone phosphate + D-Glyceraldehyde 3-phosphate (R01068, EC 4.1.2.13). Catalysed by fructose-bisphosphate aldolase, class II: Clo1100_2660.
6) D-Fructose 1,6-bisphosphate => D-Fructose 6-phosphate. Reaction R00762. No gene is listed for this step.
7) D-Fructose 6-phosphate + D-Glyceraldehyde 3-phosphate <=> D-Erythrose 4-phosphate + D-Xylulose 5-phosphate (R01067, EC 2.2.1.1). Catalysed by transketolase: Clo1100_4015.
8) D-Erythrose 4-phosphate + Glycerone phosphate => Sedoheptulose 1,7-bisphosphate. Sedoheptulose 1,7-bisphosphate <=> Glycerone phosphate + D-Erythrose 4-phosphate (R01829, EC 4.1.2.13). Catalysed by fructose-bisphosphate aldolase, class II: Clo1100_2660.
9) From the product of step 7: D-Erythrose 4-phosphate + D-Fructose 6-phosphate => Sedoheptulose 7-phosphate + D-Glyceraldehyde 3-phosphate. Sedoheptulose 7-phosphate + D-Glyceraldehyde 3-phosphate <=> D-Erythrose 4-phosphate + D-Fructose 6-phosphate (R08575, EC 2.2.1.2). Catalysed by transaldolase: Clo1100_2823.
10) From the product of step 8: Sedoheptulose 1,7-bisphosphate => Sedoheptulose 7-phosphate. Reaction R01845. No gene is listed for this step.
11) Sedoheptulose 7-phosphate + D-Glyceraldehyde 3-phosphate <=> D-Ribose 5-phosphate + D-Xylulose 5-phosphate (R01641, EC 2.2.1.1). Catalysed by transketolase: Clo1100_4015.
12) D-Ribose 5-phosphate => D-Ribulose 5-phosphate. Reaction R01056. No gene is listed for this step.
13) From the product of step 11: D-Xylulose 5-phosphate => D-Ribulose 5-phosphate. D-Ribulose 5-phosphate <=> D-Xylulose 5-phosphate (R01529, EC 5.1.3.1). Catalysed by ribulose-phosphate 3-epimerase: Clo1100_1878.
14) D-Ribulose 5-phosphate => D-Ribulose 1,5-bisphosphate. Reaction R01523. No gene is listed for this step.

Other genes on the map:
- Clo1100_0281: ribose 5-phosphate isomerase
- Clo1100_1939: ribose 5-phosphate isomerase
- Clo1100_2826: sugar-phosphate isomerase, RpiB/LacA/LacB family [K28646; EC 5.3.1.37]
- Clo1100_2827: transketolase, alpha subunit [K28645; EC 2.2.1.15]
- Clo1100_2828: transketolase, beta subunit [K28644; EC 2.2.1.15]
